# Arginine biosynthesis - Bacillus cereus F837/76
KEGG pathway bcf00220
Organism: Bacillus cereus F837/76 (Prokaryotes > Bacteria > Bacilli > Bacillus)
The steps and any description are KEGG's general ones. This genome's genes are matched to them by orthology.
Class: Metabolism > Amino acid metabolism

## Ornithine biosynthesis, glutamate => ornithine (module M00028, complete in this genome)
(1) L-Glutamate => N-Acetyl-L-glutamate. Acetyl-CoA + L-Glutamate <=> CoA + N-Acetyl-L-glutamate (R00259, EC 2.3.1.1). Catalysed by amino-acid N-acetyltransferase: bcf_04340; glutamate N-acetyltransferase / amino-acid N-acetyltransferase: bcf_20555.
(2) N-Acetyl-L-glutamate => N-Acetyl-L-glutamate 5-phosphate. ATP + N-Acetyl-L-glutamate <=> ADP + N-Acetyl-L-glutamate 5-phosphate (R02649, EC 2.7.2.8). Catalysed by acetylglutamate kinase: bcf_20550.
(3) N-Acetyl-L-glutamate 5-phosphate => N-Acetyl-L-glutamate 5-semialdehyde. N-Acetyl-L-glutamate 5-semialdehyde + Orthophosphate + NADP+ <=> N-Acetyl-L-glutamate 5-phosphate + NADPH + H+ (R03443, EC 1.2.1.38). Catalysed by N-acetyl-gamma-glutamyl-phosphate reductase: bcf_20560.
(4) N-Acetyl-L-glutamate 5-semialdehyde => N-Acetylornithine. N-Acetylornithine + 2-Oxoglutarate <=> N-Acetyl-L-glutamate 5-semialdehyde + L-Glutamate (R02283, EC 2.6.1.11). Catalysed by acetylornithine/N-succinyldiaminopimelate aminotransferase: bcf_14770, bcf_20545.
(5) N-Acetylornithine => L-Ornithine. N-Acetylornithine + H2O <=> Acetate + L-Ornithine (R00669, EC 3.5.1.16). Catalysed by acetylornithine deacetylase: bcf_11505. Alternatively: N-Acetylornithine + L-Glutamate <=> L-Ornithine + N-Acetyl-L-glutamate (R02282, EC 2.3.1.35). Catalysed by glutamate N-acetyltransferase / amino-acid N-acetyltransferase: bcf_20555.

## Arginine biosynthesis, ornithine => arginine (module M00844, complete in this genome)
(1) Carbamoyl phosphate + L-Ornithine => L-Citrulline. Carbamoyl phosphate + L-Ornithine <=> Orthophosphate + L-Citrulline (R01398, EC 2.1.3.3). Catalysed by ornithine carbamoyltransferase: bcf_20540.
(2) L-Citrulline + L-Aspartate => N-(L-Arginino)succinate. ATP + L-Citrulline + L-Aspartate <=> AMP + Diphosphate + N-(L-Arginino)succinate (R01954, EC 6.3.4.5). Catalysed by argininosuccinate synthase: bcf_23220.
(3) N-(L-Arginino)succinate => L-Arginine + Fumarate. N-(L-Arginino)succinate <=> Fumarate + L-Arginine (R01086, EC 4.3.2.1). Catalysed by argininosuccinate lyase: bcf_17590, bcf_23215.

## Ornithine-ammonia cycle (module M00978, partly present)
(1) Ammonia => L-Glutamine. ATP + L-Glutamate + Ammonia <=> ADP + Orthophosphate + L-Glutamine (R00253, EC 6.3.1.2). Catalysed by glutamine synthetase: bcf_18360.
(2) L-Glutamine => Carbamoyl phosphate. 2 ATP + L-Glutamine + HCO3- + H2O <=> 2 ADP + Orthophosphate + L-Glutamate + Carbamoyl phosphate (R00575, EC 6.3.5.5). Catalysed by carbamoyl-phosphate synthase large subunit: bcf_19305; carbamoyl-phosphate synthase small subunit: bcf_19310.
(3) Carbamoyl phosphate => L-Citrulline. Reaction R01398 (bcf_20540), as in step 1 of module M00844.
(4) L-Citrulline => N-(L-Arginino)succinate. Reaction R01954 (bcf_23220), as in step 2 of module M00844.
(5) N-(L-Arginino)succinate => L-Arginine. Reaction R01086 (bcf_17590, bcf_23215), as in step 3 of module M00844.
(6) L-Arginine => CO2 + Ammonia. Reaction R13308. No gene is listed for this step.

## Further reactions
* N-Acetyl-L-citrulline => L-Citrulline. N-Acetyl-L-citrulline + H2O <=> Acetate + L-Citrulline (R09107, EC 3.5.1.16). Catalysed by acetylornithine deacetylase: bcf_11505.
* L-Arginine => L-Ornithine + Urea. L-Arginine + H2O <=> L-Ornithine + Urea (R00551, EC 3.5.3.1). Catalysed by arginase: bcf_00955.
* L-Glutamate <=> Ammonia. L-Glutamate + NAD+ + H2O <=> 2-Oxoglutarate + Ammonia + NADH + H+ (R00243, EC 1.4.1.2). Catalysed by glutamate dehydrogenase: bcf_07550.
* L-Arginine <=> L-Citrulline. 2 L-Arginine + 3 Reduced flavodoxin + 4 Oxygen <=> 2 L-Citrulline + 2 Nitric oxide + 3 Oxidized flavodoxin + 4 H2O (R11711, EC 1.14.14.47). Catalysed by nitric-oxide synthase, bacterial: bcf_27340.
* L-Glutamine => Ammonia. L-Glutamine + H2O <=> L-Glutamate + Ammonia (R00256, EC 3.5.1.2, 6.3.5.5). Catalysed by glutaminase: bcf_02445, bcf_15375; carbamoyl-phosphate synthase large subunit: bcf_19305; carbamoyl-phosphate synthase small subunit: bcf_19310; phosphoribosylformylglycinamidine synthase subunit PurQ / glutaminase: bcf_01695.
* 2-Oxoglutarate => L-Glutamate. L-Aspartate + 2-Oxoglutarate <=> Oxaloacetate + L-Glutamate (R00355, EC 2.6.1.1). Catalysed by aspartate aminotransferase: bcf_07820.

## Modules complete in this genome
* Ornithine biosynthesis, glutamate => ornithine (M00028)
* Arginine biosynthesis, ornithine => arginine (M00844)
